Organism: Rattus norvegicus
Category: Metabolic

## Summary
A triglyceride (TG, triacylglycerol, TAG, or triacylglyceride) is an ester derived from glycerol and three fatty acids. Triglycerides are the main constituents of body fat in humans and other animals, as well as vegetable fat. They are also present in the blood to enable the bidirectional transference of adipose fat and blood glucose from the liver, and are a major component of human skin oils (Wikipedia). De novo biosynthesis of triglycerides is also known as the phosphatidic acid pathway, and it is mainly associated with the liver and adipose tissue. All membrane-localized enzymes are coloured dark green in the image. First, dihydroxyacetone phosphate (or glycerone phosphate) from glycolysis is used by the cytosolic enzyme glycerol-3-phosphate dehydrogenase [NAD(+)] to synthesize sn-glycerol 3-phosphate. Second, the mitochondrial outer membrane enzyme glycerol-3-phosphate acyltransferase esterifies an acyl-group to the sn-1 position of sn-glycerol 3-phosphate to form 1-acyl-sn-glycerol 3-phosphate (lysophosphatidic acid or LPA). The next three steps are localized to the endoplasmic reticulum membrane. The enzyme 1-acyl-sn-glycerol-3-phosphate acyltransferase converts LPA into phosphatidic acid (1,2-diacyl-sn-glycerol 3-phosphate) by esterifying an acyl-group to the sn-2 position of the glycerol backbone. Next, magnesium-dependent phosphatidate phosphatase catalyzes the conversion of phosphatidic acid into diacylglycerol. Last, the enzyme diacylglycerol O-acyltransferase synthesizes triacylglycerol from diacylglycerol and a fatty acyl-CoA.

## Reactions
1. NADH + Dihydroxyacetone phosphate + Hydrogen Ion => NAD + Glycerol 3-phosphate; catalyst: Glycerol-3-phosphate dehydrogenase [NAD(+)], cytoplasmic (Gpd1l)
2. Glycerol 3-phosphate + cis-Vaccenoyl-CoA => Coenzyme A + LPA(18:1(11Z)/0:0); catalyst: Glycerol-3-phosphate acyltransferase 2, mitochondrial (Gpat2)
3. Transport: LPA(18:1(11Z)/0:0) [Mitochondrial Outer Membrane] => LPA(18:1(11Z)/0:0) [Endoplasmic Reticulum Membrane]
4. Eicosapentaenoyl-CoA + LPA(18:1(11Z)/0:0) => Coenzyme A + PA(18:1(11Z)/20:5(5Z,8Z,11Z,14Z,17Z)); catalyst: 1-acylglycerol-3-phosphate O-acyltransferase 1
5. Water + PA(18:1(11Z)/20:5(5Z,8Z,11Z,14Z,17Z)) => DG(18:1(11Z)/20:5(5Z,8Z,11Z,14Z,17Z)/0:0) + Phosphate; catalyst: Lipin 2
6. Nervonoyl-CoA + DG(18:1(11Z)/20:5(5Z,8Z,11Z,14Z,17Z)/0:0) => Coenzyme A + TG(18:1(11Z)/20:5(5Z,8Z,11Z,14Z,17Z)/24:1(15Z)); catalyst: Diacylglycerol O-acyltransferase (Dgat1)

## Linked pathways
Glycolysis via Dihydroxyacetone phosphate

## Proteins
Glycerol-3-phosphate dehydrogenase [NAD(+)] (Gpd1l, D3ZAP9); Glycerol-3-phosphate acyltransferase 2, mitochondrial (Gpat2, D3ZI76); 1-acylglycerol-3-phosphate O-acyltransferase 1; Lipin 2; Diacylglycerol O-acyltransferase 1 (Dgat1, Q9ERM3)

## Metabolites
Coenzyme A; DG(18:1(11Z)/20:5(5Z,8Z,11Z,14Z,17Z)/0:0); Dihydroxyacetone phosphate; Eicosapentaenoyl-CoA; Glycerol 3-phosphate; Hydrogen Ion; LPA(18:1(11Z)/0:0); NAD; NADH; Nervonoyl-CoA; PA(18:1(11Z)/20:5(5Z,8Z,11Z,14Z,17Z)); Phosphate; TG(18:1(11Z)/20:5(5Z,8Z,11Z,14Z,17Z)/24:1(15Z)); Water; cis-Vaccenoyl-CoA

Pathway: De Novo Triacylglycerol Biosynthesis TG(18:1(11Z)/20:5(5Z,8Z,11Z,14Z,17Z)/24:1(15Z)) (SMP0090350, PW091370)